Transport, Inner Membrane in Escherichia coli (genome 562.33466) (part 1 of 2)
Subsystem of BiGGr 562_33466, a genome-scale metabolic model of Escherichia coli (genome 562.33466). It holds 301 reactions and 274 genes.
The model file names no subsystems; reactions are grouped by the subsystem or pathway that their identifiers have in BiGG, VMH, KEGG or MetaCyc, so a group may be only a fragment of its pathway.

reaction | equation | compartment | EC | gene rule | PMID
SUCptspp: sucrose transport via PEP:Pyr  (periplasm) | phosphonatoenolpyruvate [cytosol] + sucrose [periplasm] => pyruvate [cytosol] + sucrose 6(F)-phosphate(2-) [cytosol] | several | - | DIPFPMMO_00503 and DIPFPMMO_00501 and DIPFPMMO_00502 and DIPFPMMO_00514 | -
PYRt2rpp: pyruvate reversible transport via proton symport (periplasm) | hydron [periplasm] + pyruvate [periplasm] <=> hydron [cytosol] + pyruvate [cytosol] | several | - | - | -
AKGt2rpp: 2-oxoglutarate reversible transport via symport (periplasm) | 2-oxoglutarate(2-) [periplasm] + hydron [periplasm] <=> 2-oxoglutarate(2-) [cytosol] + hydron [cytosol] | several | - | DIPFPMMO_00673 | -
TRPt2rpp: L-tryptophan reversible transport via proton symport (periplasm) | hydron [periplasm] + L-tryptophan zwitterion [periplasm] <=> hydron [cytosol] + L-tryptophan zwitterion [cytosol] | several | - | DIPFPMMO_01285 or DIPFPMMO_01853 or DIPFPMMO_02682 | -
TYRt2rpp: L-tyrosine reversible transport via proton symport (periplasm) | hydron [periplasm] + L-tyrosine [periplasm] <=> hydron [cytosol] + L-tyrosine [cytosol] | several | - | DIPFPMMO_04527 or DIPFPMMO_02682 | -
ARBt2rpp: L-arabinose transport via proton symport (periplasm) | aldehydo-L-arabinose [periplasm] + hydron [periplasm] <=> aldehydo-L-arabinose [cytosol] + hydron [cytosol] | several | - | DIPFPMMO_00937 | -
ARBt3ipp: L-arabinose transport via proton antiport (periplasm) | aldehydo-L-arabinose [cytosol] + hydron [periplasm] => aldehydo-L-arabinose [periplasm] + hydron [cytosol] | several | - | DIPFPMMO_04164 | -
ARBabcpp: L-arabinose transport via ABC system (periplasm) | aldehydo-L-arabinose [periplasm] + ATP(4-) [cytosol] + H2O [cytosol] => ADP(3-) [cytosol] + aldehydo-L-arabinose [cytosol] + hydron [cytosol] + phosphate [cytosol] | several | 3.6.3.17 | DIPFPMMO_04519 and DIPFPMMO_04521 and DIPFPMMO_04520 | -
ADEt2rpp: adenine transport via proton symport (reversible) (periplasm) | adenine [periplasm] + hydron [periplasm] <=> adenine [cytosol] + hydron [cytosol] | several | - | DIPFPMMO_01784 or DIPFPMMO_01858 or DIPFPMMO_01810 | -
ALLTNt2rpp: allantoin transport in via proton symport (periplasm) | 1-(5-hydroxy-2-oxo-2,3-dihydroimidazol-4-yl)urea [periplasm] + hydron [periplasm] <=> 1-(5-hydroxy-2-oxo-2,3-dihydroimidazol-4-yl)urea [cytosol] + hydron [cytosol] | several | - | DIPFPMMO_03080 | -
ASNt2rpp: L-asparagine reversible transport via proton symport (periplasm) | L-asparagine [periplasm] + hydron [periplasm] <=> L-asparagine [cytosol] + hydron [cytosol] | several | - | DIPFPMMO_04084 | -
FUCtpp: L-fucose transport via proton symport (periplasm) | alpha-L-fucose [periplasm] + hydron [periplasm] <=> alpha-L-fucose [cytosol] + hydron [cytosol] | several | - | DIPFPMMO_00866 | -
GALCTt2rpp: D-galactarte transport via proton symport, reversible (periplasm) | galactarate(2-) [periplasm] + hydron [periplasm] <=> galactarate(2-) [cytosol] + hydron [cytosol] | several | - | DIPFPMMO_00854 or DIPFPMMO_01248 | -
ACt2rpp: acetate reversible transport via proton symport (periplasm) | acetate [periplasm] + hydron [periplasm] <=> acetate [cytosol] + hydron [cytosol] | several | - | DIPFPMMO_02587 | -
DDGLCNt2rpp: 2-dehydro-3-deoxy-D-gluconate transport via proton symport, reversible (periplasm) | 2-dehydro-3-deoxy-D-gluconate [periplasm] + hydron [periplasm] <=> 2-dehydro-3-deoxy-D-gluconate [cytosol] + hydron [cytosol] | several | - | DIPFPMMO_02066 | -
CRNt2rpp: L-carnitine outward transport (H+ antiport) | (R)-carnitine [periplasm] + hydron [periplasm] <=> (R)-carnitine [cytosol] + hydron [cytosol] | several | - | DIPFPMMO_02274 | -
CRNDt2rpp: D-carnitine outward transport (H+ antiport) | (S)-carnitine [periplasm] + hydron [periplasm] <=> (S)-carnitine [cytosol] + hydron [cytosol] | several | - | DIPFPMMO_02274 | -
CRNt8pp: L-carnitine/D-carnitine antiporter (periplasm) | (S)-carnitine [cytosol] + (R)-carnitine [periplasm] => (S)-carnitine [periplasm] + (R)-carnitine [cytosol] | several | - | DIPFPMMO_02615 | -
CRNDabcpp: D-carnitine transport via ABC system (periplasm) | ATP(4-) [cytosol] + (S)-carnitine [periplasm] + H2O [cytosol] => ADP(3-) [cytosol] + (S)-carnitine [cytosol] + hydron [cytosol] + phosphate [cytosol] | several | - | DIPFPMMO_00733 and DIPFPMMO_00731 and DIPFPMMO_00732 | -
CTBTt2rpp: cronobetaine outward transport (H+ antiport) | (E)-4-(trimethylammonio)but-2-enoate [periplasm] + hydron [periplasm] <=> (E)-4-(trimethylammonio)but-2-enoate [cytosol] + hydron [cytosol] | several | - | DIPFPMMO_02274 | -
PACALDt2rpp: phenylacetaldehyde reversible transport via proton symport (periplasm) | hydron [periplasm] + phenylacetaldehyde [periplasm] <=> hydron [cytosol] + phenylacetaldehyde [cytosol] | several | - | - | -
L_LACt2rpp: L-lactate reversible transport via proton symport (periplasm) | hydron [periplasm] + (S)-lactate [periplasm] <=> hydron [cytosol] + (S)-lactate [cytosol] | several | - | DIPFPMMO_01735 or DIPFPMMO_01095 | -
IDONt2rpp: L-idonate transport via proton symport, reversible (periplasm) | hydron [periplasm] + L-idonate [periplasm] <=> hydron [cytosol] + L-idonate [cytosol] | several | 3.6.3 | DIPFPMMO_02433 | -
INDOLEt2pp: Indole transport via proton symport, irreversible (periplasm) | hydron [cytosol] + 3H-indole [cytosol] => hydron [periplasm] + 3H-indole [periplasm] | several | - | DIPFPMMO_01383 and DIPFPMMO_01382 and DIPFPMMO_01159 | -
SUCCt2_2pp: succinate transport via proton symport (2 H) (periplasm) | 2 hydron [periplasm] + succinate(2-) [periplasm] => 2 hydron [cytosol] + succinate(2-) [cytosol] | several | - | DIPFPMMO_01642 or DIPFPMMO_02587 | -
PROt2rpp: L-proline reversible transport via proton symport (periplasm) | hydron [periplasm] + L-proline [periplasm] <=> hydron [cytosol] + L-proline [cytosol] | several | - | DIPFPMMO_02274 or DIPFPMMO_02967 | -
FRUURt2rpp: D-fructuronate transport via proton symport, reversible (periplasm) | D-fructofuranuronate [periplasm] + hydron [periplasm] <=> D-fructofuranuronate [cytosol] + hydron [cytosol] | several | - | DIPFPMMO_02488 | -
GLYCAt2rpp: D-glycerate transport via proton symport, reversible (periplasm) | D-glycerate [periplasm] + hydron [periplasm] <=> D-glycerate [cytosol] + hydron [cytosol] | several | - | DIPFPMMO_01248 or DIPFPMMO_00854 | -
GLUt2rpp: L-glutamate transport via proton symport, reversible (periplasm) | L-glutamate(1-) [periplasm] + hydron [periplasm] <=> L-glutamate(1-) [cytosol] + hydron [cytosol] | several | - | DIPFPMMO_02245 | -
GLUABUTt7pp: 4-aminobutyrate/glutamate antiport (periplasm) | gamma-aminobutyric acid [cytosol] + L-glutamate(1-) [periplasm] <=> gamma-aminobutyric acid [periplasm] + L-glutamate(1-) [cytosol] | several | - | DIPFPMMO_04124 | -
ABUTt2pp: 4-aminobutyrate transport in via proton symport (periplasm) | gamma-aminobutyric acid [periplasm] + hydron [periplasm] => gamma-aminobutyric acid [cytosol] + hydron [cytosol] | several | - | DIPFPMMO_00717 | -
HCINNMt2rpp: 3-hydroxycinnamic acid transport via proton symport, reversible (periplasm) | trans-3-coumarate [periplasm] + hydron [periplasm] <=> trans-3-coumarate [cytosol] + hydron [cytosol] | several | - | DIPFPMMO_02926 | -
HISt2rpp: L-histidine reversible transport via proton symport (periplasm) | hydron [periplasm] + L-histidine zwitterion [periplasm] <=> hydron [cytosol] + L-histidine zwitterion [cytosol] | several | - | DIPFPMMO_02682 | -
GALURt2rpp: D-galacturonate transport via proton symport, reversible (periplasm) | aldehydo-D-galacturonate [periplasm] + hydron [periplasm] <=> aldehydo-D-galacturonate [cytosol] + hydron [cytosol] | several | - | DIPFPMMO_01215 | -
GLCNt2rpp: D-gluconate transport via proton symport, reversible (periplasm) | D-gluconate [periplasm] + hydron [periplasm] <=> D-gluconate [cytosol] + hydron [cytosol] | several | - | DIPFPMMO_02488 or DIPFPMMO_01545 or DIPFPMMO_01523 or DIPFPMMO_02433 | -
GLCRt2rpp: D-glucarate transport via proton symport, reversible (periplasm) | D-glucarate(2-) [periplasm] + hydron [periplasm] <=> D-glucarate(2-) [cytosol] + hydron [cytosol] | several | - | DIPFPMMO_01248 or DIPFPMMO_00854 | -
PPPNt2rpp: 3-phenylpropionate transport via proton symport, reversible (periplasm) | hydron [periplasm] + 3-phenylpropionate [periplasm] <=> hydron [cytosol] + 3-phenylpropionate [cytosol] | several | - | DIPFPMMO_00621 | -
GLCURt2rpp: D-glucuronate transport via proton symport, reversible (periplasm) | D-glucopyranuronate [periplasm] + hydron [periplasm] <=> D-glucopyranuronate [cytosol] + hydron [cytosol] | several | - | DIPFPMMO_02066 or DIPFPMMO_01215 | -
GLYCLTt2rpp: glycolate transport via proton symport, reversible (periplasm) | glycolate [periplasm] + hydron [periplasm] <=> glycolate [cytosol] + hydron [cytosol] | several | - | DIPFPMMO_01735 or DIPFPMMO_01095 | -
HPPPNt2rpp: 3-(3-hydroxyphenyl)propionate transport via proton symport, reversible (periplasm) | 3-(3-hydroxyphenyl)propanoate [periplasm] + hydron [periplasm] <=> 3-(3-hydroxyphenyl)propanoate [cytosol] + hydron [cytosol] | several | - | DIPFPMMO_02926 | -
D_LACt2pp: D-lactate transport via proton symport (periplasm) | hydron [periplasm] + (R)-lactate [periplasm] <=> hydron [cytosol] + (R)-lactate [cytosol] | several | - | DIPFPMMO_01735 or DIPFPMMO_01095 | -
PHEt2rpp: L-phenylalanine reversible transport via proton symport (periplasm) | hydron [periplasm] + L-phenylalanine zwitterion [periplasm] <=> hydron [cytosol] + L-phenylalanine zwitterion [cytosol] | several | - | DIPFPMMO_03191 or DIPFPMMO_02682 | -
5DGLCNt2rpp: 5-Dehydro-D-gluconate transport via proton symport, reversible (periplasm) | 5-dehydro-D-gluconate [periplasm] + hydron [periplasm] <=> 5-dehydro-D-gluconate [cytosol] + hydron [cytosol] | several | - | DIPFPMMO_02433 | -
5MTRtpp: 5-Methylthio-D-ribose transport via proton symport (periplasm) | S-methyl-5-thio-D-ribofuranose [cytosol] + hydron [cytosol] => S-methyl-5-thio-D-ribofuranose [periplasm] + hydron [periplasm] | several | - | - | -
THMDt2pp: thymidine transport in via proton symport (periplasm) | hydron [periplasm] + thymidine [periplasm] => hydron [cytosol] + thymidine [cytosol] | several | - | DIPFPMMO_01077 or DIPFPMMO_00481 | -
3HPPtpp: 3-hydroxypropionate transport via proton symport (periplasm) | 3-hydroxypropionate [cytosol] + hydron [cytosol] => 3-hydroxypropionate [periplasm] + hydron [periplasm] | several | - | - | -
XYLt2pp: D-xylose transport in via proton symport (periplasm) | hydron [periplasm] + D-xylopyranose [periplasm] => hydron [cytosol] + D-xylopyranose [cytosol] | several | - | DIPFPMMO_02195 | -
4ABZGLUtr: p-aminobenzoyl glutamate:H+ symporter | N-(4-aminobenzoyl)-L-glutamate [periplasm] + hydron [periplasm] <=> N-(4-aminobenzoyl)-L-glutamate [cytosol] + hydron [cytosol] | several | - | DIPFPMMO_04001 | -
XTSNt2rpp: Xanthosine transport via proton symport (periplasm) | hydron [periplasm] + xanthosine [periplasm] <=> hydron [cytosol] + xanthosine [cytosol] | several | - | GAP | -
ACACt2pp: acetoacetate transport via proton symport  (periplasm) | acetoacetate [periplasm] + hydron [periplasm] <=> acetoacetate [cytosol] + hydron [cytosol] | several | - | GAP | -
BUTt2rpp: Butyrate transport via proton symport, reversible (periplasm) | butyrate [periplasm] + hydron [periplasm] <=> butyrate [cytosol] + hydron [cytosol] | several | - | GAP | -
HEXt2rpp: hexanoate transport via proton symport, reversible (periplasm) | hydron [periplasm] + hexanoate [periplasm] <=> hydron [cytosol] + hexanoate [cytosol] | several | - | GAP | -
XYLUt2pp: L-xylulose transport in via proton symport (periplasm) | hydron [periplasm] + L-xylulose [periplasm] => hydron [cytosol] + L-xylulose [cytosol] | several | - | DIPFPMMO_01702 and DIPFPMMO_01703 and DIPFPMMO_01704 | -
ACNAMt2pp: N-acetylneuraminate proton symport (periplasm) | N-acetyl-beta-neuraminate [periplasm] + hydron [periplasm] => N-acetyl-beta-neuraminate [cytosol] + hydron [cytosol] | several | - | DIPFPMMO_01342 | -
ADNt2pp: adenosine transport in via proton symport (periplasm) | adenosine [periplasm] + hydron [periplasm] => adenosine [cytosol] + hydron [cytosol] | several | - | DIPFPMMO_01077 or DIPFPMMO_00481 | -
ASPt2pp: L-aspartate transport in via proton symport (periplasm) | L-aspartate(1-) [periplasm] + hydron [periplasm] => L-aspartate(1-) [cytosol] + hydron [cytosol] | several | - | DIPFPMMO_02245 | -
SUCASPtpp: succinate:aspartate antiporter (periplasm) | L-aspartate(1-) [periplasm] + succinate(2-) [cytosol] <=> L-aspartate(1-) [cytosol] + succinate(2-) [periplasm] | several | - | DIPFPMMO_02303 or DIPFPMMO_02287 or DIPFPMMO_03240 | -
ASPtpp: L-aspartate uptake via facillitated diffusion | L-aspartate(1-) [periplasm] <=> L-aspartate(1-) [cytosol] | several | - | DIPFPMMO_03807 | -
SUCFUMtpp: succinate:fumarate antiporter (periplasm) | fumarate(2-) [periplasm] + succinate(2-) [cytosol] <=> fumarate(2-) [cytosol] + succinate(2-) [periplasm] | several | - | DIPFPMMO_02287 or DIPFPMMO_03240 or DIPFPMMO_02303 | -
FUMt1pp: fumarate transport via diffusion in (periplasm) | fumarate(2-) [periplasm] <=> fumarate(2-) [cytosol] | several | - | DIPFPMMO_03807 | -
TARTRt7pp: Tartrate/succinate antiporter (periplasm) | succinate(2-) [cytosol] + L-tartrate(2-) [periplasm] <=> succinate(2-) [periplasm] + L-tartrate(2-) [cytosol] | several | - | DIPFPMMO_01186 | -
SUCCt2_3pp: Succintate transport via proton symport (3 H) (periplasm) | 3 hydron [periplasm] + succinate(2-) [periplasm] => 3 hydron [cytosol] + succinate(2-) [cytosol] | several | - | DIPFPMMO_02287 or DIPFPMMO_02303 | -
CITt7pp: Citrate transport via succinate antiport (periplasm) | citrate(3-) [periplasm] + succinate(2-) [cytosol] => citrate(3-) [cytosol] + succinate(2-) [periplasm] | several | - | DIPFPMMO_03231 | -
CITt3pp: citrate transport out via proton antiport (periplasm) | citrate(3-) [cytosol] + hydron [periplasm] => citrate(3-) [periplasm] + hydron [cytosol] | several | - | - | -
SUCMALtpp: succinate:malate antiporter (periplasm) | (S)-malate(2-) [periplasm] + succinate(2-) [cytosol] <=> (S)-malate(2-) [cytosol] + succinate(2-) [periplasm] | several | - | DIPFPMMO_02303 or DIPFPMMO_02287 or DIPFPMMO_03240 | -
MALt3pp: L-malate transport out via proton antiport (periplasm) | hydron [periplasm] + (S)-malate(2-) [cytosol] => hydron [cytosol] + (S)-malate(2-) [periplasm] | several | - | - | -
MALt2_2pp: Malate transport via proton symport (2 H) (periplasm) | 2 hydron [periplasm] + (S)-malate(2-) [periplasm] => 2 hydron [cytosol] + (S)-malate(2-) [cytosol] | several | - | DIPFPMMO_01642 | -
MALt2_3pp: Malate transport via proton symport (3 H) (periplasm) | 3 hydron [periplasm] + (S)-malate(2-) [periplasm] => 3 hydron [cytosol] + (S)-malate(2-) [cytosol] | several | - | DIPFPMMO_02287 or DIPFPMMO_02303 | -
SUCTARTtpp: succinate:D-tartrate antiporter (periplasm) | succinate(2-) [cytosol] + D-tartrate(2-) [periplasm] <=> succinate(2-) [periplasm] + D-tartrate(2-) [cytosol] | several | - | DIPFPMMO_02287 | -
SUCCt1pp: succinate transport via diffusion in (periplasm) | succinate(2-) [periplasm] <=> succinate(2-) [cytosol] | several | - | DIPFPMMO_03807 | -
ASPt2_2pp: Aspartate transport via proton symport (2 H) (periplasm) | L-aspartate(1-) [periplasm] + 2 hydron [periplasm] => L-aspartate(1-) [cytosol] + 2 hydron [cytosol] | several | - | DIPFPMMO_01642 | -
ASPt2_3pp: L-asparate transport via proton symport (3 H) (periplasm) | L-aspartate(1-) [periplasm] + 3 hydron [periplasm] => L-aspartate(1-) [cytosol] + 3 hydron [cytosol] | several | - | DIPFPMMO_02303 or DIPFPMMO_02287 | -
DGSNt2pp: deoxyguanosine transport in via proton symport (periplasm) | 2'-deoxyguanosine [periplasm] + hydron [periplasm] => 2'-deoxyguanosine [cytosol] + hydron [cytosol] | several | - | DIPFPMMO_01077 | -
DINSt2pp: deoxyinosine transport in via proton symport (periplasm) | 2'-deoxyinosine [periplasm] + hydron [periplasm] => 2'-deoxyinosine [cytosol] + hydron [cytosol] | several | - | DIPFPMMO_01077 | -
DURIt2pp: deoxyuridine transport in via proton symport (periplasm) | 2'-deoxyuridine [periplasm] + hydron [periplasm] => 2'-deoxyuridine [cytosol] + hydron [cytosol] | several | - | DIPFPMMO_00481 or DIPFPMMO_01077 | -
GALt2pp: D-galactose transport in via proton symport (periplasm) | alpha-D-galactose [periplasm] + hydron [periplasm] => alpha-D-galactose [cytosol] + hydron [cytosol] | several | - | DIPFPMMO_01052 | -
FUMt2_2pp: Fumarate transport via proton symport (2 H) (periplasm) | fumarate(2-) [periplasm] + 2 hydron [periplasm] => fumarate(2-) [cytosol] + 2 hydron [cytosol] | several | - | DIPFPMMO_01642 | -
FUMt2_3pp: Fumarate transport via proton symport (3 H) (periplasm) | fumarate(2-) [periplasm] + 3 hydron [periplasm] => fumarate(2-) [cytosol] + 3 hydron [cytosol] | several | - | DIPFPMMO_02303 or DIPFPMMO_02287 or DIPFPMMO_03240 | -
CSNt2pp: cytosine transport in via proton symport (periplasm) | cytosine [periplasm] + hydron [periplasm] => cytosine [cytosol] + hydron [cytosol] | several | - | DIPFPMMO_02909 | -
CYNTt2pp: Cyanate transport via proton symport (periplasm) | cyanate [periplasm] + hydron [periplasm] => cyanate [cytosol] + hydron [cytosol] | several | - | DIPFPMMO_02914 | -
CYTDt2pp: cytidine transport in via proton symport (periplasm) | cytidine [periplasm] + hydron [periplasm] => cytidine [cytosol] + hydron [cytosol] | several | - | DIPFPMMO_00481 or DIPFPMMO_01077 | -
DADNt2pp: deoxyadenosine transport in via proton symport (periplasm) | 2'-deoxyadenosine [periplasm] + hydron [periplasm] => 2'-deoxyadenosine [cytosol] + hydron [cytosol] | several | - | DIPFPMMO_00481 or DIPFPMMO_01077 | -
DCYTt2pp: deoxycytidine transport in via proton symport (periplasm) | 2'-deoxycytidine [periplasm] + hydron [periplasm] => 2'-deoxycytidine [cytosol] + hydron [cytosol] | several | - | DIPFPMMO_00481 or DIPFPMMO_01077 | -
CADVtpp: Lysine/Cadaverine antiporter (periplasm) | cadaverine(2+) [cytosol] + hydron [periplasm] + L-lysinium(1+) [periplasm] => cadaverine(2+) [periplasm] + hydron [cytosol] + L-lysinium(1+) [cytosol] | several | - | DIPFPMMO_02297 | -
LYSt3pp: L-lysine transport out via proton antiport (cytoplasm to periplasm) | hydron [periplasm] + L-lysinium(1+) [cytosol] => hydron [cytosol] + L-lysinium(1+) [periplasm] | several | - | DIPFPMMO_01029 or DIPFPMMO_03495 | -
LYSabcpp: L-lysine transport via ABC system (periplasm) | ATP(4-) [cytosol] + H2O [cytosol] + L-lysinium(1+) [periplasm] => ADP(3-) [cytosol] + hydron [cytosol] + L-lysinium(1+) [cytosol] + phosphate [cytosol] | several | 3.6.3.21 | DIPFPMMO_00406 and DIPFPMMO_00404 and DIPFPMMO_00408 and DIPFPMMO_00405 | -
LYSt2pp: L-lysine transport in via proton symport (periplasm) | hydron [periplasm] + L-lysinium(1+) [periplasm] => hydron [cytosol] + L-lysinium(1+) [cytosol] | several | - | DIPFPMMO_00261 | -
FEENTERtpp: enterochelin transport (secretion) | enterobactin [cytosol] + hydron [periplasm] => enterobactin [periplasm] + hydron [cytosol] | several | - | DIPFPMMO_03209 | -
PTRCt2pp: putrescine transport in via proton symport | hydron [periplasm] + 1,4-butanediammonium [periplasm] => hydron [cytosol] + 1,4-butanediammonium [cytosol] | several | - | DIPFPMMO_03304 or DIPFPMMO_03959 or DIPFPMMO_00066 | -
PTRCORNt7pp: putrescine/ornithine antiporter (periplasm) | L-ornithinium(1+) [cytosol] + 1,4-butanediammonium [periplasm] <=> L-ornithinium(1+) [periplasm] + 1,4-butanediammonium [cytosol] | several | - | DIPFPMMO_03304 | -
ORNabcpp: ornithine transport via ABC system (periplasm) | ATP(4-) [cytosol] + H2O [cytosol] + L-ornithinium(1+) [periplasm] => ADP(3-) [cytosol] + hydron [cytosol] + L-ornithinium(1+) [cytosol] + phosphate [cytosol] | several | 3.6.3.21 | DIPFPMMO_00405 and DIPFPMMO_00406 and DIPFPMMO_00404 and DIPFPMMO_00408 | -
ARGORNt7pp: arginine/ornithine antiporter (periplasm) | L-argininium(1+) [periplasm] + L-ornithinium(1+) [cytosol] <=> L-argininium(1+) [cytosol] + L-ornithinium(1+) [periplasm] | several | - | DIPFPMMO_04213 | -
ARGAGMt7pp: Arginine/agmatine antiport (periplasm) | agmatinium(2+) [cytosol] + L-argininium(1+) [periplasm] <=> agmatinium(2+) [periplasm] + L-argininium(1+) [cytosol] | several | - | DIPFPMMO_02279 | -
ARGt3pp: L-arginine transport out via proton antiport (cytoplasm to periplasm) | L-argininium(1+) [cytosol] + hydron [periplasm] => L-argininium(1+) [periplasm] + hydron [cytosol] | several | - | DIPFPMMO_01029 | -
ARGabcpp: L-arginine transport via ABC system (periplasm) | L-argininium(1+) [periplasm] + ATP(4-) [cytosol] + H2O [cytosol] => ADP(3-) [cytosol] + L-argininium(1+) [cytosol] + hydron [cytosol] + phosphate [cytosol] | several | 3.6.3.21 | (DIPFPMMO_00406 and DIPFPMMO_00404 and DIPFPMMO_00408 and DIPFPMMO_00405) or (DIPFPMMO_03484 and DIPFPMMO_03480 and DIPFPMMO_03483 and DIPFPMMO_03482 and DIPFPMMO_03481) | -
LIPOt2pp: Lipoate transport via proton symport (periplasm) | hydron [periplasm] + (R)-lipoic acid [periplasm] => hydron [cytosol] + (R)-lipoic acid [cytosol] | several | - | - | -
SKMt2pp: shikimate transport in via proton symport (periplasm) | hydron [periplasm] + shikimate [periplasm] => hydron [cytosol] + shikimate [cytosol] | several | - | DIPFPMMO_00045 | -
MELIBt2pp: melibiose transport in via symport (periplasm) | hydron [periplasm] + melibiose [periplasm] => hydron [cytosol] + melibiose [cytosol] | several | - | DIPFPMMO_02284 or DIPFPMMO_02916 | -
MELIBt3ipp: melibiose transport in via antiport (periplasm) | hydron [periplasm] + melibiose [cytosol] => hydron [cytosol] + melibiose [periplasm] | several | - | DIPFPMMO_04164 | -
RMNtpp: L-rhamnose transport via proton symport (periplasm) | hydron [periplasm] + L-rhamnopyranose [periplasm] => hydron [cytosol] + L-rhamnopyranose [cytosol] | several | - | DIPFPMMO_02064 | -
INSt2pp: inosine transport in via proton symport (periplasm) | hydron [periplasm] + inosine [periplasm] => hydron [cytosol] + inosine [cytosol] | several | - | DIPFPMMO_01077 or DIPFPMMO_00481 | -
INSt3pp: inosine transport out via proton antiport (perisplasm) | hydron [periplasm] + inosine [cytosol] => hydron [cytosol] + inosine [periplasm] | several | - | DIPFPMMO_01808 | -
LYXt2pp: L-Lyxose transport via proton symport (periplasm) | hydron [periplasm] + L-lyxopyranose [periplasm] => hydron [cytosol] + L-lyxopyranose [cytosol] | several | - | DIPFPMMO_02064 | -
LCTSt3ipp: Lactose transport via proton aniport (periplasm) | hydron [periplasm] + lactose [cytosol] => hydron [cytosol] + lactose [periplasm] | several | - | DIPFPMMO_04164 or DIPFPMMO_00276 or DIPFPMMO_02644 | -
LCTStpp: Lactose transport via proton symport (periplasm) | hydron [periplasm] + lactose [periplasm] => hydron [cytosol] + lactose [cytosol] | several | - | DIPFPMMO_02916 | -
GLCt2pp: D-glucose transport in via proton symport (periplasm) | D-glucopyranose [periplasm] + hydron [periplasm] => D-glucopyranose [cytosol] + hydron [cytosol] | several | - | DIPFPMMO_01052 | -
XANt2pp: xanthine transport in via proton symport (periplasm) | hydron [periplasm] + 7H-xanthine [periplasm] => hydron [cytosol] + 7H-xanthine [cytosol] | several | - | DIPFPMMO_00990 or DIPFPMMO_01784 or DIPFPMMO_00995 | -
XANtpp: xanthine reversible transport (periplasm) | 7H-xanthine [periplasm] <=> 7H-xanthine [cytosol] | several | - | - | -
GUAt2pp: guanine transport in via proton symport (periplasm) | guanine [periplasm] + hydron [periplasm] => guanine [cytosol] + hydron [cytosol] | several | - | DIPFPMMO_01784 | -
GUAtpp: Guanine transport via diffusion (periplasm) | guanine [periplasm] <=> guanine [cytosol] | several | - | DIPFPMMO_00992 or DIPFPMMO_02231 | -
FORt2pp: formate transport via proton symport (uptake only, periplasm) | formate [periplasm] + hydron [periplasm] => formate [cytosol] + hydron [cytosol] | several | - | DIPFPMMO_03527 or DIPFPMMO_00576 | -
FORtppi: formate transport via diffusion (cytoplasm to periplasm) | formate [cytosol] => formate [periplasm] | several | - | DIPFPMMO_03527 or DIPFPMMO_00576 | -
MNt2pp: manganese (Mn+2) transport in via proton symport (periplasm) | hydron [periplasm] + manganese(2+) [periplasm] => hydron [cytosol] + manganese(2+) [cytosol] | several | - | DIPFPMMO_00480 | -
HOMt2pp: L-homoserineserine efflux via proton symport | hydron [periplasm] + L-homoserine [cytosol] => hydron [cytosol] + L-homoserine [periplasm] | several | - | DIPFPMMO_03431 or DIPFPMMO_01972 | -
URAt2pp: uracil transport in via proton symport (periplasm) | hydron [periplasm] + uracil [periplasm] => hydron [cytosol] + uracil [cytosol] | several | - | DIPFPMMO_00581 or DIPFPMMO_03631 | -
URAtpp: uracil export via facillitated diffusion (periplasm) | uracil [cytosol] => uracil [periplasm] | several | - | - | -
GSNt2pp: guanosine transport in via proton symport (periplasm) | guanosine [periplasm] + hydron [periplasm] => guanosine [cytosol] + hydron [cytosol] | several | - | DIPFPMMO_01077 | -
GSNt3pp: guanosine transport out via proton antiport (periplasm) | guanosine [cytosol] + hydron [periplasm] => guanosine [periplasm] + hydron [cytosol] | several | - | DIPFPMMO_01808 | -
GLYBt2pp: Glycine betaine transport via proton symport (periplasm) | glycine betaine [periplasm] + hydron [periplasm] => glycine betaine [cytosol] + hydron [cytosol] | several | - | DIPFPMMO_04421 or DIPFPMMO_02274 | -
GLYBt3pp: Glycine betaine transport via proton antiport (periplasm) | glycine betaine [cytosol] + hydron [periplasm] => glycine betaine [periplasm] + hydron [cytosol] | several | - | DIPFPMMO_03125 | -
GLYBabcpp: Glycine betaine transport via ABC system (periplasm) | ATP(4-) [cytosol] + glycine betaine [periplasm] + H2O [cytosol] => ADP(3-) [cytosol] + glycine betaine [cytosol] + hydron [cytosol] + phosphate [cytosol] | several | - | (DIPFPMMO_00236 and DIPFPMMO_00234 and DIPFPMMO_00235 and DIPFPMMO_00233) or (DIPFPMMO_00731 and DIPFPMMO_00733 and DIPFPMMO_00732) | -
GALCTNt2pp: D-galactonate transport via proton symport (periplasm) | D-galactonate [periplasm] + hydron [periplasm] => D-galactonate [cytosol] + hydron [cytosol] | several | - | DIPFPMMO_01835 | -
DSERt2pp: D-serine transport in via proton symport (periplasm) | hydron [periplasm] + D-serine [periplasm] => hydron [cytosol] + D-serine [cytosol] | several | - | DIPFPMMO_02378 | -
THRt2pp: L-threonine efflux transport via proton antiport (periplasm) | hydron [periplasm] + L-threonine zwitterion [cytosol] => hydron [cytosol] + L-threonine zwitterion [periplasm] | several | - | DIPFPMMO_03431 or DIPFPMMO_01971 | -
THRabcpp: L-threonine transport via ABC system (periplasm) | ATP(4-) [cytosol] + H2O [cytosol] + L-threonine zwitterion [periplasm] => ADP(3-) [cytosol] + hydron [cytosol] + phosphate [cytosol] + L-threonine zwitterion [cytosol] | several | - | DIPFPMMO_01565 and DIPFPMMO_01564 and DIPFPMMO_01571 and DIPFPMMO_01566 and DIPFPMMO_01563 | -
THRt4pp: L-threonine  via sodium symport (periplasm) | sodium(1+) [periplasm] + L-threonine zwitterion [periplasm] => sodium(1+) [cytosol] + L-threonine zwitterion [cytosol] | several | - | DIPFPMMO_01211 | -
THRt2rpp: L-threonine reversible transport via proton symport (periplasm) | hydron [periplasm] + L-threonine zwitterion [periplasm] => hydron [cytosol] + L-threonine zwitterion [cytosol] | several | - | DIPFPMMO_01240 | -
OROTt2_2pp: Orotate transport via proton symport (2 H) (periplasm) | 2 hydron [periplasm] + orotate [periplasm] => 2 hydron [cytosol] + orotate [cytosol] | several | - | DIPFPMMO_01642 | -
MALDt2_2pp: D-Malate transport via proton symport (2 H) (periplasm) | 2 hydron [periplasm] + (R)-malate(2-) [periplasm] => 2 hydron [cytosol] + (R)-malate(2-) [cytosol] | several | - | DIPFPMMO_01642 | -
CHLt2pp: choline transport via proton symport (periplasm) | choline [periplasm] + hydron [periplasm] => choline [cytosol] + hydron [cytosol] | several | - | DIPFPMMO_02883 or DIPFPMMO_04421 | -
CHLt3pp: choline transport via proton antiport (periplasm) | choline [cytosol] + hydron [periplasm] => choline [periplasm] + hydron [cytosol] | several | - | DIPFPMMO_03125 | -
CHLabcpp: choline transport via ABC system (periplasm) | ATP(4-) [cytosol] + choline [periplasm] + H2O [cytosol] => ADP(3-) [cytosol] + choline [cytosol] + hydron [cytosol] + phosphate [cytosol] | several | - | DIPFPMMO_00234 and DIPFPMMO_00233 and DIPFPMMO_00236 and DIPFPMMO_00235 | -
FRULYSt2pp: Fructoselysine transport via proton symport (periplasm) | fructosyllysine(1+) [periplasm] + hydron [periplasm] => fructosyllysine(1+) [cytosol] + hydron [cytosol] | several | - | DIPFPMMO_01476 | -
PHEtipp: L-phenylalanine transport out (periplasm) | L-phenylalanine zwitterion [cytosol] => L-phenylalanine zwitterion [periplasm] | several | - | DIPFPMMO_04104 | -
TYRtipp: L-tyrosine transport out (periplasm) | L-tyrosine [cytosol] => L-tyrosine [periplasm] | several | - | DIPFPMMO_04104 | -
TRPtipp: L-tryptophan transport out (periplasm) | L-tryptophan zwitterion [cytosol] => L-tryptophan zwitterion [periplasm] | several | - | DIPFPMMO_04104 | -
TAURabcpp: taurine transport via ABC system (periplasm) | ATP(4-) [cytosol] + H2O [cytosol] + taurine [periplasm] => ADP(3-) [cytosol] + hydron [cytosol] + phosphate [cytosol] + taurine [cytosol] | several | 3.6.3.36 | DIPFPMMO_02935 and DIPFPMMO_02937 and DIPFPMMO_02936 | -
NMNt7pp: NMN transport via NMN glycohydrolase (periplasm) | H2O [cytosol] + NMN(-) [periplasm] => hydron [cytosol] + nicotinamide [cytosol] + D-ribofuranose 5-phosphate(2-) [cytosol] | several | 3.2.2.14 | - | -
THMabcpp: thiamine transport via ABC system (periplasm) | ATP(4-) [cytosol] + H2O [cytosol] + thiamine(1+) [periplasm] => ADP(3-) [cytosol] + hydron [cytosol] + phosphate [cytosol] + thiamine(1+) [cytosol] | several | - | DIPFPMMO_02639 and DIPFPMMO_02641 and DIPFPMMO_02640 | -
TREptspp: trehalose transport via PEP:Pyr PTS (periplasm) | phosphonatoenolpyruvate [cytosol] + alpha,alpha-trehalose [periplasm] => pyruvate [cytosol] + alpha,alpha-trehalose 6-phosphate(2-) [cytosol] | several | 2.7.1.69 | DIPFPMMO_00503 and DIPFPMMO_02407 and DIPFPMMO_00502 and DIPFPMMO_00501 | -
XYLabcpp: D-xylose transport via ABC system (periplasm) | ATP(4-) [cytosol] + H2O [cytosol] + D-xylopyranose [periplasm] => ADP(3-) [cytosol] + hydron [cytosol] + phosphate [cytosol] + D-xylopyranose [cytosol] | several | - | DIPFPMMO_01693 and DIPFPMMO_01691 and DIPFPMMO_01692 | -
CBL1abcpp: Cob(1)alamin transport via ABC system (periplasm) | ATP(4-) [cytosol] + cob(I)alamin(1-) [periplasm] + H2O [cytosol] => ADP(3-) [cytosol] + cob(I)alamin(1-) [cytosol] + hydron [cytosol] + phosphate [cytosol] | several | 3.6.3.33 | DIPFPMMO_04326 and DIPFPMMO_02728 and DIPFPMMO_04328 | -
ACGAptspp: N-Acetyl-D-glucosamine transport via PEP:Pyr PTS  (periplasm) | N-acetyl-D-glucosamine [periplasm] + phosphonatoenolpyruvate [cytosol] => N-acetyl-D-glucosamine 6-phosphate(2-) [cytosol] + pyruvate [cytosol] | several | - | (DIPFPMMO_00502 and DIPFPMMO_00503 and DIPFPMMO_00501 and DIPFPMMO_03723) or (DIPFPMMO_00501 and DIPFPMMO_00502 and DIPFPMMO_03293) | -
ACMANAptspp: N-acetyl-D-mannosamine transport via PTS  (periplasm) | N-acetyl-D-mannosamine [periplasm] + phosphonatoenolpyruvate [cytosol] => N-acetyl-D-mannopyranosamine 6-phosphate(2-) [cytosol] + pyruvate [cytosol] | several | - | DIPFPMMO_00501 and DIPFPMMO_04439 and DIPFPMMO_00502 and DIPFPMMO_04438 and DIPFPMMO_04440 | -
DAPabcpp: M-diaminopimelic acid ABC transport (periplasm) | meso-2,6-diaminopimelic acid dizwitterion [periplasm] + ATP(4-) [cytosol] + H2O [cytosol] => meso-2,6-diaminopimelic acid dizwitterion [cytosol] + ADP(3-) [cytosol] + hydron [cytosol] + phosphate [cytosol] | several | - | - | -
ACt4pp: Na+/Acetate symport (periplasm) | acetate [periplasm] + sodium(1+) [periplasm] => acetate [cytosol] + sodium(1+) [cytosol] | several | - | DIPFPMMO_02235 | -
DHAtpp: Dihydroxyacetone transport via facilitated diffusion (periplasm) | dihydroxyacetone [periplasm] <=> dihydroxyacetone [cytosol] | several | - | - | -
ASPabcpp: L-aspartate transport via ABC system (periplasm) | L-aspartate(1-) [periplasm] + ATP(4-) [cytosol] + H2O [cytosol] => ADP(3-) [cytosol] + L-aspartate(1-) [cytosol] + hydron [cytosol] + phosphate [cytosol] | several | 3.6.3.21 | DIPFPMMO_03272 and DIPFPMMO_03270 and DIPFPMMO_03273 and DIPFPMMO_03271 | -
HYXNtpp: Hypoxanthine transport (periplasm) | hypoxanthine [periplasm] <=> hypoxanthine [cytosol] | several | - | DIPFPMMO_02231 or DIPFPMMO_00992 | -
NACtpp: Nicotinic acid uptake (periplasm) | nicotinate [periplasm] => nicotinate [cytosol] | several | - | - | -
CRNt7pp: Carnitine/butyrobetaine antiporter (periplasm) | (R)-carnitine [periplasm] + 4-(trimethylammonio)butanoate [cytosol] => (R)-carnitine [cytosol] + 4-(trimethylammonio)butanoate [periplasm] | several | - | DIPFPMMO_02615 | -
FRUptspp: D-fructose transport via PEP:Pyr PTS (periplasm) | beta-D-fructofuranose [periplasm] + phosphonatoenolpyruvate [cytosol] => beta-D-fructofuranose 1-phosphate(2-) [cytosol] + pyruvate [cytosol] | several | - | DIPFPMMO_00501 and DIPFPMMO_00273 and DIPFPMMO_00275 and DIPFPMMO_00502 | -
SBTptspp: D-sorbitol transport via PEP:Pyr PTS (periplasm) | phosphonatoenolpyruvate [cytosol] + D-glucitol [periplasm] => pyruvate [cytosol] + D-glucitol 6-phosphate(2-) [cytosol] | several | - | DIPFPMMO_00502 and DIPFPMMO_00761 and DIPFPMMO_00760 and DIPFPMMO_00759 and DIPFPMMO_00501 | -
BUTSO3abcpp: butanesulfonate transport via ABC system (periplasm) | ATP(4-) [cytosol] + butane-1-sulfonate [periplasm] + H2O [cytosol] => ADP(3-) [cytosol] + butane-1-sulfonate [cytosol] + hydron [cytosol] + phosphate [cytosol] | several | - | (DIPFPMMO_03558 and DIPFPMMO_03557 and DIPFPMMO_03560) or (DIPFPMMO_02936 and DIPFPMMO_02935 and DIPFPMMO_02937) | -
ETHSO3abcpp: ethanesulfonate transport via ABC system (periplasm) | ATP(4-) [cytosol] + ethanesulfonate [periplasm] + H2O [cytosol] => ADP(3-) [cytosol] + ethanesulfonate [cytosol] + hydron [cytosol] + phosphate [cytosol] | several | - | DIPFPMMO_03558 and DIPFPMMO_03557 and DIPFPMMO_03560 | -
SULFACabcpp: sulfoacetate transport via ABC system (periplasm) | ATP(4-) [cytosol] + H2O [cytosol] + sulfonatoacetate [periplasm] => ADP(3-) [cytosol] + hydron [cytosol] + phosphate [cytosol] + sulfonatoacetate [cytosol] | several | - | DIPFPMMO_03558 and DIPFPMMO_03557 and DIPFPMMO_03560 | -
PHEMEabcpp: protoheme transport via ABC system (periplasm) | ATP(4-) [cytosol] + H2O [cytosol] + ferroheme b(2-) [cytosol] => ADP(3-) [cytosol] + hydron [cytosol] + ferroheme b(2-) [periplasm] + phosphate [cytosol] | several | 3.6.3.41 | DIPFPMMO_00304 and DIPFPMMO_00305 and DIPFPMMO_00303 and DIPFPMMO_00306 and DIPFPMMO_00307 | -
METSOX1abcpp: L-methionine S-oxide transport via ABC system (periplasm) | ATP(4-) [cytosol] + H2O [cytosol] + L-methionine (S)-S-oxide [periplasm] => ADP(3-) [cytosol] + hydron [cytosol] + L-methionine (S)-S-oxide [cytosol] + phosphate [cytosol] | several | - | - | -